# Cardiolipin Biosynthesis CL(13:0/a-13:0/a-15:0/i-21:0) (SMP0270628)

Organism: Mus musculus
Category: Metabolite Pathway / Metabolic

## Summary
Cardiolipin (CL) is an important component of the inner mitochondrial membrane where it constitutes about 20% of the total lipid composition. It is essential for the optimal function of numerous enzymes that are involved in mitochondrial energy metabolism (Wikipedia). Cardiolipin biosynthesis occurs mainly in the mitochondria, but there also exists an alternative synthesis route for CDP-diacylglycerol that takes place in the endoplasmic reticulum. This second route may supplement this pathway. All membrane-localized enzymes are coloured dark green in the image. First, dihydroxyacetone phosphate (or glycerone phosphate) from glycolysis is used by the cytosolic enzyme glycerol-3-phosphate dehydrogenase [NAD(+)] to synthesize sn-glycerol 3-phosphate. Second, the mitochondrial outer membrane enzyme glycerol-3-phosphate acyltransferase esterifies an acyl-group to the sn-1 position of sn-glycerol 3-phosphate to form 1-acyl-sn-glycerol 3-phosphate (lysophosphatidic acid or LPA). Third, the enzyme 1-acyl-sn-glycerol-3-phosphate acyltransferase converts LPA into phosphatidic acid (PA or 1,2-diacyl-sn-glycerol 3-phosphate) by esterifying an acyl-group to the sn-2 position of the glycerol backbone. PA is then transferred to the inner mitochondrial membrane to continue cardiolipin synthesis. Fourth, magnesium-dependent phosphatidate cytidylyltransferase catalyzes the conversion of PA into CDP-diacylglycerol. Fifth, CDP-diacylglycerol--glycerol-3-phosphate 3-phosphatidyltransferase synthesizes phosphatidylglycerophosphate (PGP). Sixth, phosphatidylglycerophosphatase and protein-tyrosine phosphatase dephosphorylates PGP to form phosphatidylglycerol (PG). Last, cardiolipin synthase catalyzes the synthesis of cardiolipin by transferring a phosphatidyl group from a second CDP-diacylglycerol to PG. It requires a divalent metal cation cofactor.

## References
PMID 3027100, PMID 3755721, PMID 3015943, PMID 1721057, PMID 16682971, PMID 16141072